Methane metabolism in Companilactobacillus paralimentarius DSM 13238 = JCM 10415
Subsystem of Lactobacillus paralimentarius DSM 13238 = JCM 10415 (Tjmoutinho/Lactobacillus), a genome-scale metabolic model of Companilactobacillus paralimentarius DSM 13238 = JCM 10415. It holds 3 reactions and 5 genes.
The model file names no subsystems; reactions are grouped by the subsystem or pathway that their identifiers have in BiGG, VMH, KEGG or MetaCyc, so a group may be only a fragment of its pathway.

reaction | equation | compartment | EC | gene rule | PMID
ATP:D-fructose-6-phosphate 1-phosphotransferase | ATP + D-fructose-6-phosphate <=> ADP + H+ + D-fructose-1,6-bisphosphate | cytosol | 2.7.1.11 | (1122151_._3_._peg_._1438 or 1122151_._3_._peg_._1439) or 1122151_._3_._peg_._1972 | -
D-Fructose-1,6-bisphosphate 1-phosphohydrolase | H2O + D-fructose-1,6-bisphosphate => Phosphate + D-fructose-6-phosphate | cytosol | 3.1.3.11 | 1122151_._3_._peg_._956 | -
D-fructose-1,6-bisphosphate D-glyceraldehyde-3-phosphate-lyase (glycerone-phosphate-forming) | D-fructose-1,6-bisphosphate <=> Glycerone-phosphate + Glyceraldehyde3-phosphate | cytosol | 4.1.2.13 | 1122151_._3_._peg_._418 | -